One subsystem of EMBL GEMs Collinsella massiliensis GD3, a genome-scale metabolic model of Collinsella massiliensis GD3: 13 reactions and 3 genes.
The model file names no subsystems; reactions are grouped by the subsystem or pathway that their identifiers have in BiGG, VMH, KEGG or MetaCyc, so a group may be only a fragment of its pathway.

- H2O + Three disacharide linked murein units (tetrapeptide crosslinked tetrapeptide (A2pm->D-ala) & tetrapeptide corsslinked tetrapeptide (A2pm->D-ala)) (middle of chain) → Three disacharide linked murein units (tetrapeptide crosslinked tetrapeptide (A2pm->D-ala), one uncrosslinked tetrapaptide) (middle of chain) in the periplasm. Murein D,D-endopeptidase (murein4px4px4p) (periplasm), no gene assigned.
- Three disacharide linked murein units (tetrapeptide crosslinked tetrapeptide (A2pm->D-ala), one uncrosslinked tetrapaptide) (middle of chain) → N-Acetyl-D-glucosamine(anhydrous)N-Acetylmuramyl-tetrapeptide + Two disacharide linked murein units, tetrapeptide corsslinked tetrapeptide (A2pm->D-ala) (middle of chain) in the periplasm. Murein lytic transglycosylase (murein4px4p4p) (periplasm), encoded by WP_019238234.1.
- N-Acetyl-D-glucosamine(anhydrous)N-Acetylmuramyl-tetrapeptide + H2O → L-alanine-D-glutamate-meso-2,6-diaminoheptanedioate-D-alanine + N-Acetyl-D-glucosamine(anhydrous)N-Acetylmuramic acid in the periplasm. N-Acetyl-D-glucosamine(anhydrous)N-Acetylmuramyl-tetrapeptide amidase (periplasm), encoded by WP_019239932.1.
- N-Acetyl-D-glucosamine(anhydrous)N-Acetylmuramyl-tetrapeptide + H2O → D-Alanine + N-Acetyl-D-glucosamine(anhydrous)N-Acetylmuramyl-tripeptide in the periplasm. N-Acetyl-D-glucosamine(anhydrous)N-Acetylmuramyl-tetrapeptide L,D-carboxypeptidase (periplasmic), no gene assigned.
- N-Acetyl-D-glucosamine(anhydrous)N-Acetylmuramyl-tripeptide + H2O → L-alanine-D-glutamate-meso-2,6-diaminoheptanedioate + N-Acetyl-D-glucosamine(anhydrous)N-Acetylmuramic acid in the periplasm. N-Acetyl-D-glucosamine(anhydrous)N-Acetylmuramyl-tripeptide amidase (periplasm), encoded by WP_019239932.1.
- ATP [cytosol] + H2O [cytosol] + L-alanine-D-glutamate-meso-2,6-diaminoheptanedioate [periplasm] → L-alanine-D-glutamate-meso-2,6-diaminoheptanedioate [cytosol] + ADP [cytosol] + H+ [cytosol] + Phosphate [cytosol]. Tripeptide (LalaDgluMdap) transport via ABC system (periplasm), no gene assigned.
- L-alanine-D-glutamate-meso-2,6-diaminoheptanedioate + H2O → Meso-2,6-Diaminoheptanedioate + L-alanine-D-glutamate in the cytosol. L-alanyl-gamma-D-glutamyl-meso-diaminopimelate hydrolase, no gene assigned.
- L-alanine-D-glutamate ⇌ L-alanine-L-glutamate in the cytosol. L-alanyl-gamma-glutamate epimerase (EC 5.1.1.20), no gene assigned.
- L-alanine-L-glutamate + H2O → L-Alanine + L-Glutamate in the cytosol. L-alanyl-gamma-L-glutamate peptidase (EC 3.4.13.18), encoded by WP_019238873.1.
- H2O + Two disacharide linked murein units, tetrapeptide corsslinked tetrapeptide (A2pm->D-ala) (middle of chain) → Two linked disacharide tetrapeptide murein units (uncrosslinked, middle of chain) in the periplasm. Murein D,D-endopeptidase (murein4px4p) (periplasm), no gene assigned.
- Two linked disacharide tetrapeptide murein units (uncrosslinked, middle of chain) → 2 N-Acetyl-D-glucosamine(anhydrous)N-Acetylmuramyl-tetrapeptide in the periplasm. Murein lytic transglycosylase (murein4p4p) (periplasm), encoded by WP_019238234.1.
- H2O + Two disacharide linked murein units, pentapeptide corsslinked tripeptide (A2pm->A2pm) (middle of chain) → Two linked disacharide pentapeptide and tripeptide murein units (uncrosslinked, middle of chain) in the periplasm. Murein L,D-endopeptidase (murein5px3p) (periplasm), no gene assigned.
- Two linked disacharide tetrapeptide and tripeptide murein units (uncrosslinked, middle of chain) → N-Acetyl-D-glucosamine(anhydrous)N-Acetylmuramyl-tripeptide + N-Acetyl-D-glucosamine(anhydrous)N-Acetylmuramyl-tetrapeptide in the periplasm. Murein lytic transglycosylase (murein4p3p) (periplasm), encoded by WP_019238234.1.

Subsystem: Murein Recycling